1261637.0 (lanl/friendlyNets): Cysteine and methionine metabolism
Organism: Anaerostipes sp. 992a
16 reactions and 17 genes.
The model file names no subsystems; reactions are grouped by the subsystem or pathway that their identifiers have in BiGG, VMH, KEGG or MetaCyc, so a group may be only a fragment of its pathway.

1. acetyl-CoA:L-serine O-acetyltransferase (rxn00423_c0), EC 2.3.1.30
   Acetyl-CoA + L-Serine => CoA + O-Acetyl-L-serine  (cytosol)
   Genes: WP_075669589.1

2. O3-acetyl-L-serine:hydrogen-sulfide 2-amino-2-carboxyethyltransferase (rxn00649_c0), EC 2.5.1.47, 2.5.1.65
   H2S + O-Acetyl-L-serine => Acetate + L-Cysteine  (cytosol)
   Genes: WP_075671120.1 or WP_075670851.1 or WP_075669184.1

3. O-Acetyl-L-homoserine succinate-lyase (adding cysteine) (rxn02302_c0), EC 2.5.1.48
   L-Cysteine + O-Acetyl-L-homoserine <=> Acetate + H+ + Cystathionine  (cytosol)
   Genes: WP_075669188.1

4. RXN-721 (rxn28338_c0)
   L-Cysteine + O-Acetyl-L-homoserine <=> (2R)-2-azaniumyl-4-{[(2R)-2-azaniumyl-2-carboxylatoethyl]sulfanyl}butanoate + Acetate + H+  (cytosol)
   Genes: WP_075669188.1

5. O-Succinyl-L-homoserine succinate-lyase (adding cysteine) (rxn15395_c0), EC 2.5.1.48, 4.2.99.9
   L-Cysteine + O-Succinyl-L-homoserine <=> Succinate + H+ + (2R)-2-azaniumyl-4-{[(2R)-2-azaniumyl-2-carboxylatoethyl]sulfanyl}butanoate  (cytosol)
   Genes: WP_075669188.1 or WP_075670849.1 or WP_075670123.1

6. L-Cysteine:2-oxoglutarate aminotransferase (rxn00647_c0), EC 2.6.1.1, 2.6.1.3
   2-Oxoglutarate + L-Cysteine <=> Mercaptopyruvate + L-Glutamate  (cytosol)
   Genes: WP_075672038.1 or WP_075670330.1 or WP_158022584.1 or WP_075669442.1 or WP_075670318.1

7. Methylthioadenosine methylthioribohydrolase (rxn01021_c0), EC 3.2.2.16, 3.2.2.9
   5-Methylthioadenosine + H2O <=> Adenine + 5-Methylthio-D-ribose  (cytosol)
   Genes: WP_075672382.1 and WP_075672382.1

8. S-Adenosyl-L-homocysteine homocysteinylribohydrolase (rxn00143_c0), EC 3.2.2.9
   H2O + S-Adenosyl-homocysteine <=> Adenine + S-Ribosylhomocysteine  (cytosol)
   Genes: WP_075672382.1

9. O-acetyl-L-homoserine acetate-lyase (L-homocysteine forming) (rxn06078_c0)
   O-Acetyl-L-homoserine + H2S2O3 + trdrd => Acetate + H+ + Sulfite + Homocysteine + trdox  (cytosol)
   Genes: WP_075670849.1 or WP_075670123.1

10. 5-Methyltetrahydrofolate:L-homocysteine S-methyltransferase (rxn00693_c0), EC 2.1.1.13
   Homocysteine + 5-Methyltetrahydrofolate <=> L-Methionine + Tetrahydrofolate  (cytosol)
   Genes: WP_075669879.1

11. ATP:L-methionine S-adenosyltransferase (rxn00126_c0), EC 2.5.1.6
   L-Methionine + H2O + ATP => Phosphate + PPi + S-Adenosyl-L-methionine + H+  (cytosol)
   Genes: WP_075671454.1

12. S-Adenosyl-L-homocysteine hydrolase (rxn00141_c0), EC 3.3.1.1
   H2O + S-Adenosyl-homocysteine <=> Homocysteine + Adenosine  (cytosol)
   Genes: WP_075672319.1

13. O-acetyl-L-homoserine:hydrogen sulfide S-(3-amino-3-carboxypropyl)transferase (rxn00952_c0), EC 2.5.1.49, 4.2.99.10
   H2S + O-Acetyl-L-homoserine => Acetate + Homocysteine  (cytosol)
   Genes: WP_075670849.1 or WP_075670123.1

14. Succinyl-CoA:L-homoserine O-succinyltransferase (rxn01304_c0), EC 2.3.1.46
   Succinyl-CoA + L-Homoserine => CoA + O-Succinyl-L-homoserine  (cytosol)
   Genes: WP_075669454.1

15. O4-succinyl-L-homoserine:hydrogen sulfide S-(3-amino-3-carboxypropyl)transferase (rxn05957_c0), EC 2.5.1.-, 2.5.1.48
   O-Succinyl-L-homoserine + H2S => Succinate + Homocysteine  (cytosol)
   Genes: WP_075669188.1 or WP_075670849.1 or WP_075670123.1

16. O-Succinyl-L-homoserine succinate-lyase (deaminating; 2-oxobutanoate-forming) (rxn00740_c0), EC 2.5.1.48, 4.3.1.-
   H2O + O-Succinyl-L-homoserine => NH3 + Succinate + H+ + 2-Oxobutyrate  (cytosol)
   Genes: WP_075669188.1